One subsystem of Model Exported from COBRA Toolbox (emilpaulitz/PCM), a genome-scale metabolic model of an organism or community that the file does not name: 3 reactions and 6 genes.

- H2O, water + O-Phosphoserine → Orthophosphate + Serine in the chloroplast. O-phospho-L-serine phosphohydrolase (EC 3.1.3.3), encoded by ATBur_0_1G27170.
- NAD+ + 3-Phosphoglycerate ⇌ NADH + H+, proton + 3-Phosphohydroxypyruvate in the chloroplast. 3-Phospho-D-glycerate:NAD+ 2-oxidoreductase (EC 1.1.1.95), encoded by ATBur_0_1G26330 or ATBur_0_3G28710 or ATBur_0_4G41400.
- alpha-Ketoglutarate, 2-Oxoglutarate + O-Phosphoserine ⇌ Glutamate + 3-Phosphohydroxypyruvate in the chloroplast. 3-Phosphoserine:2-oxoglutarate aminotransferase (EC 2.6.1.52), encoded by ATBur_0_2G17510 or ATBur_0_4G42820.

Subsystem: MetaCyc:L-serine biosynthesis I